Terpenoid backbone biosynthesis in Winmispira thermophila DSM 6578
Subsystem of KBase model GCF_000184345.1, a genome-scale metabolic model of Winmispira thermophila DSM 6578. It holds 13 reactions and 9 genes.
The model file names no subsystems; reactions are grouped by the subsystem or pathway that their identifiers have in BiGG, VMH, KEGG or MetaCyc, so a group may be only a fragment of its pathway.

reaction | equation | compartment | EC | gene rule | PMID
rxn04996_c0: dimethyallyl diphosphate:NADP+ oxidoreductase | NADPH + H+ + 1-Hydroxy-2-methyl-2-butenyl 4-diphosphate => H2O + NADP + DMAPP | cytosol | 1.17.1.2 | SPITH_RS09115 | -
rxn00830_c0: Isopentenyl-diphosphate delta3-delta2-isomerase | Isopentenyldiphosphate <=> DMAPP | cytosol | 5.3.3.2 | SPITH_RS01635 | -
rxn01213_c0: Dimethylallyl-diphosphate:isopentenyl-diphosphate | Isopentenyldiphosphate + DMAPP => PPi + H+ + Geranyldiphosphate | cytosol | 2.5.1.1 | SPITH_RS09120 | -
rxn01466_c0: Geranyl-diphosphate:isopentenyl-diphosphate geranyltrans-transferase | Isopentenyldiphosphate + Geranyldiphosphate => PPi + H+ + Farnesyldiphosphate | cytosol | 2.5.1.10 | SPITH_RS09120 | -
rxn01486_c0: trans,trans-Farnesyl-diphosphate:isopentenyl-diphosphate farnesyltranstransferase | Isopentenyldiphosphate + Farnesyldiphosphate => PPi + H+ + Geranylgeranyl diphosphate | cytosol | 2.5.1.29 | SPITH_RS09120 or SPITH_RS09120 or SPITH_RS10345 | -
rxn09345_c0: Undecaprenyl diphosphate synthase | 8 Isopentenyldiphosphate + Farnesyldiphosphate <=> 8 PPi + 8 H+ + Bactoprenyl diphosphate | cytosol | 2.5.1.31 | SPITH_RS04320 | -
rxn03958_c0: 1-Deoxy-D-xylulose-5-phosphate isomeroreductase | NADP + 2-C-methyl-D-erythritol4-phosphate <=> NADPH + H+ + 1-deoxy-D-xylulose5-phosphate | cytosol | 1.1.1.267 | SPITH_RS04310 | -
rxn08352_c0: 1-hydroxy-2-methyl-2-(E)-butenyl 4-diphosphate reductase (dmpp) | NADH + H+ + 1-Hydroxy-2-methyl-2-butenyl 4-diphosphate => H2O + NAD + DMAPP | cytosol | 1.17.1.2 | SPITH_RS09115 | -
rxn08756_c0: isopentenyl-diphosphate:NAD+ oxidoreductase | NADH + H+ + 1-Hydroxy-2-methyl-2-butenyl 4-diphosphate => H2O + NAD + Isopentenyldiphosphate | cytosol | 1.17.1.2 | SPITH_RS09115 | -
rxn03907_c0: CTP: 2-C-Methyl-D-erythritol 4-phosphate cytidylyltransferase | CTP + 2-C-methyl-D-erythritol4-phosphate <=> PPi + 4--cytidine5-diphospho-2-C-methyl-D-erythritol | cytosol | 2.7.7.60 | SPITH_RS09910 | -
rxn03908_c0: ATP:4-(Cytidine 5'-diphospho)-2-C-methyl-D-erythritol 2-phosphotransferase | ATP + 4--cytidine5-diphospho-2-C-methyl-D-erythritol <=> ADP + H+ + 2-phospho-4--cytidine5-diphospho-2-C-methyl-D-erythritol | cytosol | 2.7.1.148 | SPITH_RS05415 | -
rxn03910_c0: 2-Phospho-4-(cytidine 5'-diphospho)-2-C-methyl-D-erythritol CMP-lyase (cyclizing) | 2-phospho-4--cytidine5-diphospho-2-C-methyl-D-erythritol <=> CMP + 2-C-methyl-D-erythritol2-4-cyclodiphosphate | cytosol | 4.6.1.12 | SPITH_RS09910 and SPITH_RS09915 | -
rxn04113_c0: isopentenyl-diphosphate:NAD(P)+ oxidoreductase | NADPH + H+ + 1-Hydroxy-2-methyl-2-butenyl 4-diphosphate => H2O + NADP + Isopentenyldiphosphate | cytosol | 1.17.1.2 | SPITH_RS09115 | -